Glyoxylate and dicarboxylate metabolism in Succinivibrio dextrinosolvens
Subsystem of Succinivibrio_dextrinosolvens (ChildrenGutMicrobialGEMs), a genome-scale metabolic model of Succinivibrio dextrinosolvens. It holds 7 reactions.

reaction | equation | compartment | EC | gene rule | PMID
rxn01280: Glycerate NAD oxidoreductase | NAD + Glycerate <=> H+ + NADH + Tartronate semialdehyde | cytosol | 1.1.1.60 | - | -
rxn01281: Glycerate NADP oxidoreductase | NADP + Glycerate <=> H+ + NADPH + Tartronate semialdehyde | cytosol | 1.1.1.60 | - | -
rxn00328: 4-Hydroxy-2-oxoglutarate glyoxylate-lyase | 4-Hydroxy-2-oxoglutarate <=> Pyruvate + Glyoxalate | cytosol | 4.1.1.3 | - | -
rxn00980: 2-Phosphoglycolate phosphohydrolase | H2O + 2-Phosphoglycolate => H+ + Phosphate + Glycolate | cytosol | 3.1.3.18 | - | -
rxn00333: (S)-2-Hydroxy-acid:oxygen 2-oxidoreductase | Glycolate + O2 => Glyoxalate + H2O2 | cytosol | 1.1.3.15 | - | -
rxn00691: 10-Formyltetrahydrofolate amidohydrolase | H2O + 10-Formyltetrahydrofolate => H+ + Formate + Tetrahydrofolate | cytosol | 3.5.1.10 | - | -
rxn00979: glycolaldehyde:NAD+ oxidoreductase | H2O + NAD + Glycolaldehyde => 2 H+ + NADH + Glycolate | cytosol | 1.2.1.21 | unknown gene | -